One subsystem of AGORA2 Staphylococcus aureus subsp aureus HO 5096 0412, a genome-scale metabolic model of Staphylococcus aureus subsp aureus HO 5096 0412, version 2.01: 9 reactions and 9 genes.

- Adenylyl-[ThiS protein] + S-sulfanylcysteine-[IscS protein] + NADPH <-> AMP + HS-[IscS protein] + NADP+ + Thiocarboxy-[ThiS protein] in the cytosol. tRNA uracil 4-sulfurtransferase, encoded by 1074252.3.1650_21.peg.
- ATP + L-cysteine + 1-deoxy-D-xylulose 5-phosphate + L-tyrosine -> 4-Hydroxy-benzyl alcohol + 4-Methyl-5-(2-phosphoethyl)-thiazole + L-alanine + AMP + CO2 + H2O + H+ + Diphosphate in the cytosol. thiazole phosphate synthesis, encoded by unknown genes and SAEMRSA15_RS08325 and unknown genes.
- 2-Methyl-4-amino-5-hydroxymethylpyrimidine diphosphate + 4-Methyl-5-(2-phosphoethyl)-thiazole + H+ -> Diphosphate + Thiamin monophosphate in the cytosol. thiamine-phosphate diphosphorylase (EC 2.5.1.3), encoded by SAEMRSA15_RS11015.
- 2-Methyl-4-amino-5-hydroxymethylpyrimidine diphosphate + 4-Methyl-5-[2-(phosphonooxy)ethyl]-1,3-thiazole-2-carboxylate + 2 H+ <-> CO2 + Diphosphate + Thiamin monophosphate in the cytosol. Thiamine-phosphate diphosphorylase, encoded by 1074252.3.2027_5.peg.
- ATP + Thiamin -> AMP + H+ + Thiamine diphosphate in the cytosol. Thiamin Pyrophosphokinase (Ec 2.7.6.2), encoded by SAEMRSA15_RS05680.
- H2O + Thiamin -> 4-Amino-5-hydroxymethyl-2-methylpyrimidine + 4-Methyl-5-(2-hydroxyethyl)-thiazole + H+ in the cytosol. thiaminase (EC 3.5.99.2), encoded by SAEMRSA15_RS11030.
- 4-Amino-5-hydroxymethyl-2-methylpyrimidine + ATP -> 4-Amino-2-methyl-5-phosphomethylpyrimidine + ADP + H+ in the cytosol. hydroxymethylpyrimidine kinase (ATP) (EC 2.7.1.49), encoded by SAEMRSA15_RS11025.
- 4-Amino-2-methyl-5-phosphomethylpyrimidine + ATP -> 2-Methyl-4-amino-5-hydroxymethylpyrimidine diphosphate + ADP in the cytosol. phosphomethylpyrimidine kinase (EC 2.7.4.7), encoded by 1074252.3.2029_18.peg.
- 4-Methyl-5-(2-hydroxyethyl)-thiazole + ATP -> 4-Methyl-5-(2-phosphoethyl)-thiazole + ADP + H+ in the cytosol. hydroxyethylthiazole kinase (EC 2.7.1.50), encoded by SAEMRSA15_RS11020.

Genes: SAEMRSA15_RS11020, SAEMRSA15_RS11025, 1074252.3.2029_18.peg, 1074252.3.1650_21.peg, SAEMRSA15_RS08325, SAEMRSA15_RS05680, SAEMRSA15_RS11030, SAEMRSA15_RS11015, 1074252.3.2027_5.peg

Subsystem: Thiamine metabolism